One subsystem of iAF1260 (SysBioChalmers/nomenclature-toolbox), a genome-scale metabolic model of Escherichia coli str. K-12 substr. MG1655: 225 reactions and 20 genes (part 2 of 2).

115. 2-acyl-glycerophospho-glycerol acyltransferase (n-C18:0)
   2-Acyl-sn-glycero-3-phosphoglycerol (n-C18:0) + ATP + Octadecanoate (n-C18:0) → AMP + Phosphatidylglycerol (dioctadecanoyl, n-C18:0) + Diphosphate  (cytosol)
   Genes: aas [b2836]

116. Lysophospholipase L2 (2-acylglycerophosphotidate, n-C18:1)
   2-octadec-11-enoyl-sn-glycerol 3-phosphate + H2O → Glycerol 3-phosphate + 2 H+ + Octadecenoate (n-C18:1)  (cytosol)
   Genes: pldB [b3825]

117. 2-acyl-glycerophospho-ethanolamine acyltransferase (n-C18:1)
   2-Acyl-sn-glycero-3-phosphoethanolamine (n-C18:1) + ATP + Octadecenoate (n-C18:1) → AMP + Phosphatidylethanolamine (dioctadec-11-enoyl, n-C18:1) + Diphosphate  (cytosol)
   Genes: aas [b2836]

118. 2-acyl-glycerophospho-glycerol acyltransferase (n-C18:1)
   2-Acyl-sn-glycero-3-phosphoglycerol (n-C18:1) + ATP + Octadecenoate (n-C18:1) → AMP + Phosphatidylglycerol (dioctadec-11-enoyl, n-C18:1) + Diphosphate  (cytosol)
   Genes: aas [b2836]

119. Lysophospholipase L2 (2-acylglycerophosphoethanolamine, n-C12:0)
   2-Acyl-sn-glycero-3-phosphoethanolamine (n-C12:0) + H2O → Dodecanoate (n-C12:0) + Sn-Glycero-3-phosphoethanolamine + H+  (cytosol)
   Genes: pldB [b3825]

120. Lysophospholipase L2 (2-acylglycerophosphoethanolamine, n-C14:0)
   2-Acyl-sn-glycero-3-phosphoethanolamine (n-C14:0) + H2O → Sn-Glycero-3-phosphoethanolamine + H+ + Tetradecanoate (n-C14:0)  (cytosol)
   Genes: pldB [b3825]

121. Lysophospholipase L2 (2-acylglycerophosphoethanolamine, n-C14:1)
   2-Acyl-sn-glycero-3-phosphoethanolamine (n-C14:1) + H2O → Sn-Glycero-3-phosphoethanolamine + H+ + Tetradecenoate (n-C14:1)  (cytosol)
   Genes: pldB [b3825]

122. Lysophospholipase L2 (2-acylglycerophosphoethanolamine, n-C16:0), EC 3.1.1.5
   2-Acyl-sn-glycero-3-phosphoethanolamine (n-C16:0) + H2O → Sn-Glycero-3-phosphoethanolamine + H+ + Hexadecanoate (n-C16:0)  (cytosol)
   Genes: pldB [b3825]

123. Lysophospholipase L2 (2-acylglycerophosphoethanolamine, n-C16:1)
   2-Acyl-sn-glycero-3-phosphoethanolamine (n-C16:1) + H2O → Sn-Glycero-3-phosphoethanolamine + H+ + Hexadecenoate (n-C16:1)  (cytosol)
   Genes: pldB [b3825]

124. Lysophospholipase L2 (2-acylglycerophosphoethanolamine, n-C18:0), EC 3.1.1.5
   2-Acyl-sn-glycero-3-phosphoethanolamine (n-C18:0) + H2O → Sn-Glycero-3-phosphoethanolamine + H+ + Octadecanoate (n-C18:0)  (cytosol)
   Genes: pldB [b3825]

125. Lysophospholipase L2 (2-acylglycerophosphoethanolamine, n-C18:1)
   2-Acyl-sn-glycero-3-phosphoethanolamine (n-C18:1) + H2O → Sn-Glycero-3-phosphoethanolamine + H+ + Octadecenoate (n-C18:1)  (cytosol)
   Genes: pldB [b3825]

126. Lysophospholipase L2 (2-acylglycerophosphoglycerol, n-C12:0)
   2-Acyl-sn-glycero-3-phosphoglycerol (n-C12:0) + H2O → Dodecanoate (n-C12:0) + Glycerophosphoglycerol + H+  (cytosol)
   Genes: pldB [b3825]

127. Lysophospholipase L2 (2-acylglycerophosphoglycerol, n-C14:0)
   2-Acyl-sn-glycero-3-phosphoglycerol (n-C14:0) + H2O → Glycerophosphoglycerol + H+ + Tetradecanoate (n-C14:0)  (cytosol)
   Genes: pldB [b3825]

128. Lysophospholipase L2 (2-acylglycerophosphoglycerol, n-C14:1)
   2-Acyl-sn-glycero-3-phosphoglycerol (n-C14:1) + H2O → Glycerophosphoglycerol + H+ + Tetradecenoate (n-C14:1)  (cytosol)
   Genes: pldB [b3825]

129. Lysophospholipase L2 (2-acylglycerophosphoglycerol, n-C16:0)
   2-Acyl-sn-glycero-3-phosphoglycerol (n-C16:0) + H2O → Glycerophosphoglycerol + H+ + Hexadecanoate (n-C16:0)  (cytosol)
   Genes: pldB [b3825]

130. Lysophospholipase L2 (2-acylglycerophosphoglycerol, n-C16:1)
   2-Acyl-sn-glycero-3-phosphoglycerol (n-C16:1) + H2O → Glycerophosphoglycerol + H+ + Hexadecenoate (n-C16:1)  (cytosol)
   Genes: pldB [b3825]

131. Lysophospholipase L2 (2-acylglycerophosphoglycerol, n-C18:0)
   2-Acyl-sn-glycero-3-phosphoglycerol (n-C18:0) + H2O → Glycerophosphoglycerol + H+ + Octadecanoate (n-C18:0)  (cytosol)
   Genes: pldB [b3825]

132. Lysophospholipase L2 (2-acylglycerophosphoglycerol, n-C18:1)
   2-Acyl-sn-glycero-3-phosphoglycerol (n-C18:1) + H2O → Glycerophosphoglycerol + H+ + Octadecenoate (n-C18:1)  (cytosol)
   Genes: pldB [b3825]

133. Phosphatidylglycerol phosphate phosphatase (periplasm, n-C14:0), EC 3.1.3.27
   H2O + Phosphatidylglycerophosphate (didodecanoyl, n-C12:0) → Phosphatidylglycerol (didodecanoyl, n-C12:0) + Phosphate  (periplasm)
   Genes: pgpB [b1278] or pgpA [b0418]

134. Cardiolipin synthase (periplasmic, n-C12:0)
   2 Phosphatidylglycerol (didodecanoyl, n-C12:0) ⇌ Cardiolipin (tetradodecanoyl, n-C12:0) + Glycerol  (periplasm)
   Genes: clsA [b1249] or clsB [b0789]

135. Cardiolipin hydrolase (periplasm, n-C12:0)
   Cardiolipin (tetradodecanoyl, n-C12:0) + H2O → H+ + 1,2-didodecanoyl-sn-glycerol 3-phosphate + Phosphatidylglycerol (didodecanoyl, n-C12:0)  (periplasm)

136. Phosphatidate phosphatase (periplasmic, n-C12:0)
   H2O + 1,2-didodecanoyl-sn-glycerol 3-phosphate → 1,2-Diacyl-sn-glycerol (didodecanoyl, n-C12:0) + Phosphate  (periplasm)
   Genes: pgpB [b1278]

137. Phospholipase A1 (phosphatidate, n-C12:0) (periplasm), EC 3.1.1.32
   H2O + 1,2-didodecanoyl-sn-glycerol 3-phosphate → 2-dodecanoyl-sn-glycerol 3-phosphate + Dodecanoate (n-C12:0)  (periplasm)
   Genes: pldA [b3821]

138. Phospholipase A2 (phosphatidate, n-C12:0) (periplasm), EC 3.1.1.4
   H2O + 1,2-didodecanoyl-sn-glycerol 3-phosphate → 1-dodecanoyl-sn-glycerol 3-phosphate + Dodecanoate (n-C12:0) + H+  (periplasm)
   Genes: pldA [b3821]

139. Lysophospholipase L1 (2-acylglycerophosphotidate, n-C12:0) (periplasm), EC 3.1.1.5
   1-dodecanoyl-sn-glycerol 3-phosphate + H2O → Dodecanoate (n-C12:0) + Glycerol 3-phosphate + H+  (periplasm)
   Genes: tesA [b0494]

140. Phospholipase A1 (phosphatidylglycerol, n-C12:0) (periplasm)
   H2O + Phosphatidylglycerol (didodecanoyl, n-C12:0) → 2-Acyl-sn-glycero-3-phosphoglycerol (n-C12:0) + Dodecanoate (n-C12:0) + H+  (periplasm)
   Genes: pldA [b3821]

141. Phospholipase A2 (phosphatidylglycerol, n-C12:0) (periplasm)
   H2O + Phosphatidylglycerol (didodecanoyl, n-C12:0) → 1-Acyl-sn-glycero-3-phosphoglycerol (n-C12:0) + Dodecanoate (n-C12:0) + H+  (periplasm)
   Genes: pldA [b3821]

142. Lysophospholipase L1 (2-acylglycerophosphoglycerol, n-C12:0) (periplasm)
   1-Acyl-sn-glycero-3-phosphoglycerol (n-C12:0) + H2O → Dodecanoate (n-C12:0) + Glycerophosphoglycerol + H+  (periplasm)
   Genes: tesA [b0494]

143. Glycerophosphodiester phosphodiesterase (Glycerophosphoglycerol), EC 3.1.4.46
   Glycerophosphoglycerol + H2O → Glycerol 3-phosphate + Glycerol + H+  (periplasm)
   Genes: glpQ [b2239]

144. Cardiolipin synthase (periplasmic, n-C14:0)
   2 Phosphatidylglycerol (ditetradecanoyl, n-C14:0) ⇌ Cardiolipin (tetratetradecanoyl, n-C14:0) + Glycerol  (periplasm)
   Genes: clsA [b1249] or clsB [b0789]

145. Cardiolipin hydrolase (periplasm, n-C14:0)
   Cardiolipin (tetratetradecanoyl, n-C14:0) + H2O → H+ + 1,2-ditetradecanoyl-sn-glycerol 3-phosphate + Phosphatidylglycerol (ditetradecanoyl, n-C14:0)  (periplasm)

146. Phosphatidate phosphatase (periplasmic, n-C14:0)
   H2O + 1,2-ditetradecanoyl-sn-glycerol 3-phosphate → 1,2-Diacyl-sn-glycerol (ditetradecanoyl, n-C14:0) + Phosphate  (periplasm)
   Genes: pgpB [b1278]

147. Phospholipase A1 (phosphatidate, n-C14:0) (periplasm), EC 3.1.1.32
   H2O + 1,2-ditetradecanoyl-sn-glycerol 3-phosphate → 2-tetradecanoyl-sn-glycerol 3-phosphate + Tetradecanoate (n-C14:0)  (periplasm)
   Genes: pldA [b3821]

148. Phospholipase A2 (phosphatidate, n-C14:0) (periplasm), EC 3.1.1.4
   H2O + 1,2-ditetradecanoyl-sn-glycerol 3-phosphate → 1-tetradecanoyl-sn-glycerol 3-phosphate + H+ + Tetradecanoate (n-C14:0)  (periplasm)
   Genes: pldA [b3821]

149. Lysophospholipase L1 (2-acylglycerophosphotidate, n-C14:0) (periplasm), EC 3.1.1.5
   1-tetradecanoyl-sn-glycerol 3-phosphate + H2O → Glycerol 3-phosphate + H+ + Tetradecanoate (n-C14:0)  (periplasm)
   Genes: tesA [b0494]

150. Phospholipase A1 (phosphatidylglycerol, n-C14:0) (periplasm)
   H2O + Phosphatidylglycerol (ditetradecanoyl, n-C14:0) → 2-Acyl-sn-glycero-3-phosphoglycerol (n-C14:0) + H+ + Tetradecanoate (n-C14:0)  (periplasm)
   Genes: pldA [b3821]

151. Phospholipase A2 (phosphatidylglycerol, n-C14:0) (periplasm)
   H2O + Phosphatidylglycerol (ditetradecanoyl, n-C14:0) → 1-Acyl-sn-glycero-3-phosphoglycerol (n-C14:0) + H+ + Tetradecanoate (n-C14:0)  (periplasm)
   Genes: pldA [b3821]

152. Lysophospholipase L1 (2-acylglycerophosphoglycerol, n-C14:0) (periplasm)
   1-Acyl-sn-glycero-3-phosphoglycerol (n-C14:0) + H2O → Glycerophosphoglycerol + H+ + Tetradecanoate (n-C14:0)  (periplasm)
   Genes: tesA [b0494]

153. Cardiolipin synthase (periplasmic, n-C14:1)
   2 Phosphatidylglycerol (ditetradec-7-enoyl, n-C14:1) ⇌ Cardiolipin (tetratetradec-7-enoyl, n-C14:1) + Glycerol  (periplasm)
   Genes: clsB [b0789] or clsA [b1249]

154. Cardiolipin hydrolase (periplasm, n-C14:1)
   Cardiolipin (tetratetradec-7-enoyl, n-C14:1) + H2O → H+ + 1,2-ditetradec-7-enoyl-sn-glycerol 3-phosphate + Phosphatidylglycerol (ditetradec-7-enoyl, n-C14:1)  (periplasm)

155. Phosphatidate phosphatase (periplasmic, n-C14:1)
   H2O + 1,2-ditetradec-7-enoyl-sn-glycerol 3-phosphate → 1,2-Diacyl-sn-glycerol (ditetradec-7-enoyl, n-C14:1) + Phosphate  (periplasm)
   Genes: pgpB [b1278]

156. Phospholipase A1 (phosphatidate, n-C14:1) (periplasm), EC 3.1.1.32
   H2O + 1,2-ditetradec-7-enoyl-sn-glycerol 3-phosphate → 2-tetradec-7-enoyl-sn-glycerol 3-phosphate + Tetradecenoate (n-C14:1)  (periplasm)
   Genes: pldA [b3821]

157. Phospholipase A2 (phosphatidate, n-C14:1) (periplasm), EC 3.1.1.4
   H2O + 1,2-ditetradec-7-enoyl-sn-glycerol 3-phosphate → 1-tetradec-7-enoyl-sn-glycerol 3-phosphate + H+ + Tetradecenoate (n-C14:1)  (periplasm)
   Genes: pldA [b3821]

158. Lysophospholipase L1 (2-acylglycerophosphotidate, n-C14:1) (periplasm), EC 3.1.1.5
   1-tetradec-7-enoyl-sn-glycerol 3-phosphate + H2O → Glycerol 3-phosphate + H+ + Tetradecenoate (n-C14:1)  (periplasm)
   Genes: tesA [b0494]

159. Phospholipase A1 (phosphatidylglycerol, n-C14:1) (periplasm)
   H2O + Phosphatidylglycerol (ditetradec-7-enoyl, n-C14:1) → 2-Acyl-sn-glycero-3-phosphoglycerol (n-C14:1) + H+ + Tetradecenoate (n-C14:1)  (periplasm)
   Genes: pldA [b3821]

160. Phospholipase A2 (phosphatidylglycerol, n-C14:1) (periplasm)
   H2O + Phosphatidylglycerol (ditetradec-7-enoyl, n-C14:1) → 1-Acyl-sn-glycero-3-phosphoglycerol (n-C14:1) + H+ + Tetradecenoate (n-C14:1)  (periplasm)
   Genes: pldA [b3821]

161. Lysophospholipase L1 (2-acylglycerophosphoglycerol, n-C14:1) (periplasm)
   1-Acyl-sn-glycero-3-phosphoglycerol (n-C14:1) + H2O → Glycerophosphoglycerol + H+ + Tetradecenoate (n-C14:1)  (periplasm)
   Genes: tesA [b0494]

162. Cardiolipin synthase (periplasmic, n-C16:0)
   2 Phosphatidylglycerol (dihexadecanoyl, n-C16:0) ⇌ Cardiolipin (tetrahexadecanoyl, n-C16:0) + Glycerol  (periplasm)
   Genes: clsB [b0789] or clsA [b1249]

163. Cardiolipin hydrolase (periplasm, n-C16:0)
   Cardiolipin (tetrahexadecanoyl, n-C16:0) + H2O → H+ + 1,2-dihexadecanoyl-sn-glycerol 3-phosphate + Phosphatidylglycerol (dihexadecanoyl, n-C16:0)  (periplasm)

164. Phosphatidate phosphatase (periplasmic, n-C16:0), EC 3.1.3.4
   H2O + 1,2-dihexadecanoyl-sn-glycerol 3-phosphate → 1,2-Diacyl-sn-glycerol (dihexadecanoyl, n-C16:0) + Phosphate  (periplasm)
   Genes: pgpB [b1278]

165. Phospholipase A1 (phosphatidate, n-C16:0) (periplasm), EC 3.1.1.32
   H2O + 1,2-dihexadecanoyl-sn-glycerol 3-phosphate → 2-hexadecanoyl-sn-glycerol 3-phosphate + Hexadecanoate (n-C16:0)  (periplasm)
   Genes: pldA [b3821]

166. Phospholipase A2 (phosphatidate, n-C16:0) (periplasm), EC 3.1.1.4
   H2O + 1,2-dihexadecanoyl-sn-glycerol 3-phosphate → 1-hexadecanoyl-sn-glycerol 3-phosphate + H+ + Hexadecanoate (n-C16:0)  (periplasm)
   Genes: pldA [b3821]

167. Lysophospholipase L1 (2-acylglycerophosphotidate, n-C16:0) (periplasm), EC 3.1.1.5
   1-hexadecanoyl-sn-glycerol 3-phosphate + H2O → Glycerol 3-phosphate + H+ + Hexadecanoate (n-C16:0)  (periplasm)
   Genes: tesA [b0494]

168. Phospholipase A1 (phosphatidylglycerol, n-C16:0) (periplasm)
   H2O + Phosphatidylglycerol (dihexadecanoyl, n-C16:0) → 2-Acyl-sn-glycero-3-phosphoglycerol (n-C16:0) + H+ + Hexadecanoate (n-C16:0)  (periplasm)
   Genes: pldA [b3821]

169. Phospholipase A2 (phosphatidylglycerol, n-C16:0) (periplasm)
   H2O + Phosphatidylglycerol (dihexadecanoyl, n-C16:0) → 1-Acyl-sn-glycero-3-phosphoglycerol (n-C16:0) + H+ + Hexadecanoate (n-C16:0)  (periplasm)
   Genes: pldA [b3821]

170. Lysophospholipase L1 (2-acylglycerophosphoglycerol, n-C16:0) (periplasm)
   1-Acyl-sn-glycero-3-phosphoglycerol (n-C16:0) + H2O → Glycerophosphoglycerol + H+ + Hexadecanoate (n-C16:0)  (periplasm)
   Genes: tesA [b0494]

171. Cardiolipin synthase (periplasmic, n-C16:1)
   2 Phosphatidylglycerol (dihexadec-9-enoyl, n-C16:1) ⇌ Cardiolipin (tetrahexadec-9-enoyl, n-C16:1) + Glycerol  (periplasm)
   Genes: clsA [b1249] or clsB [b0789]

172. Cardiolipin hydrolase (periplasm, n-C16:1)
   Cardiolipin (tetrahexadec-9-enoyl, n-C16:1) + H2O → H+ + 1,2-dihexadec-9-enoyl-sn-glycerol 3-phosphate + Phosphatidylglycerol (dihexadec-9-enoyl, n-C16:1)  (periplasm)

173. Phosphatidate phosphatase (periplasmic, n-C16:1)
   H2O + 1,2-dihexadec-9-enoyl-sn-glycerol 3-phosphate → 1,2-Diacyl-sn-glycerol (dihexadec-9-enoyl, n-C16:1) + Phosphate  (periplasm)
   Genes: pgpB [b1278]

174. Phospholipase A1 (phosphatidate, n-C16:1) (periplasm)
   H2O + 1,2-dihexadec-9-enoyl-sn-glycerol 3-phosphate → 2-hexadec-9-enoyl-sn-glycerol 3-phosphate + Hexadecenoate (n-C16:1)  (periplasm)
   Genes: pldA [b3821]

175. Phospholipase A2 (phosphatidate, n-C16:1) (periplasm)
   H2O + 1,2-dihexadec-9-enoyl-sn-glycerol 3-phosphate → 1-hexadec-9-enoyl-sn-glycerol 3-phosphate + H+ + Hexadecenoate (n-C16:1)  (periplasm)
   Genes: pldA [b3821]

176. Lysophospholipase L1 (2-acylglycerophosphotidate, n-C16:1) (periplasm)
   1-hexadec-9-enoyl-sn-glycerol 3-phosphate + H2O → Glycerol 3-phosphate + H+ + Hexadecenoate (n-C16:1)  (periplasm)
   Genes: tesA [b0494]

177. Phospholipase A1 (phosphatidylglycerol, n-C16:1) (periplasm)
   H2O + Phosphatidylglycerol (dihexadec-9-enoyl, n-C16:1) → 2-Acyl-sn-glycero-3-phosphoglycerol (n-C16:1) + H+ + Hexadecenoate (n-C16:1)  (periplasm)
   Genes: pldA [b3821]

178. Phospholipase A2 (phosphatidylglycerol, n-C16:1) (periplasm)
   H2O + Phosphatidylglycerol (dihexadec-9-enoyl, n-C16:1) → 1-Acyl-sn-glycero-3-phosphoglycerol (n-C16:1) + H+ + Hexadecenoate (n-C16:1)  (periplasm)
   Genes: pldA [b3821]

179. Lysophospholipase L1 (2-acylglycerophosphoglycerol, n-C16:1) (periplasm)
   1-Acyl-sn-glycero-3-phosphoglycerol (n-C16:1) + H2O → Glycerophosphoglycerol + H+ + Hexadecenoate (n-C16:1)  (periplasm)
   Genes: tesA [b0494]

180. Cardiolipin synthase (periplasmic, n-C18:0)
   2 Phosphatidylglycerol (dioctadecanoyl, n-C18:0) ⇌ Cardiolipin (tetraoctadecanoyl, n-C18:0) + Glycerol  (periplasm)
   Genes: clsB [b0789] or clsA [b1249]

181. Cardiolipin hydrolase (periplasm, n-C18:0)
   Cardiolipin (tetraoctadecanoyl, n-C18:0) + H2O → H+ + 1,2-dioctadecanoyl-sn-glycerol 3-phosphate + Phosphatidylglycerol (dioctadecanoyl, n-C18:0)  (periplasm)

182. Phosphatidate phosphatase (periplasmic, n-C18:0)
   H2O + 1,2-dioctadecanoyl-sn-glycerol 3-phosphate → 1,2-Diacyl-sn-glycerol (dioctadecanoyl, n-C18:0) + Phosphate  (periplasm)
   Genes: pgpB [b1278]

183. Phospholipase A1 (phosphatidate, n-C18:0) (periplasm), EC 3.1.1.32
   H2O + 1,2-dioctadecanoyl-sn-glycerol 3-phosphate → 2-octadecanoyl-sn-glycerol 3-phosphate + Octadecanoate (n-C18:0)  (periplasm)
   Genes: pldA [b3821]

184. Phospholipase A2 (phosphatidate, n-C18:0) (periplasm), EC 3.1.1.4
   H2O + 1,2-dioctadecanoyl-sn-glycerol 3-phosphate → 1-octadecanoyl-sn-glycerol 3-phosphate + H+ + Octadecanoate (n-C18:0)  (periplasm)
   Genes: pldA [b3821]

185. Lysophospholipase L1 (2-acylglycerophosphotidate, n-C18:0) (periplasm), EC 3.1.1.5
   1-octadecanoyl-sn-glycerol 3-phosphate + H2O → Glycerol 3-phosphate + H+ + Octadecanoate (n-C18:0)  (periplasm)
   Genes: tesA [b0494]

186. Phospholipase A1 (phosphatidylglycerol, n-C18:0) (periplasm)
   H2O + Phosphatidylglycerol (dioctadecanoyl, n-C18:0) → 2-Acyl-sn-glycero-3-phosphoglycerol (n-C18:0) + H+ + Octadecanoate (n-C18:0)  (periplasm)
   Genes: pldA [b3821]

187. Phospholipase A2 (phosphatidylglycerol, n-C18:0) (periplasm)
   H2O + Phosphatidylglycerol (dioctadecanoyl, n-C18:0) → 1-Acyl-sn-glycero-3-phosphoglycerol (n-C18:0) + H+ + Octadecanoate (n-C18:0)  (periplasm)
   Genes: pldA [b3821]

188. Lysophospholipase L1 (2-acylglycerophosphoglycerol, n-C18:0) (periplasm)
   1-Acyl-sn-glycero-3-phosphoglycerol (n-C18:0) + H2O → Glycerophosphoglycerol + H+ + Octadecanoate (n-C18:0)  (periplasm)
   Genes: tesA [b0494]

189. Cardiolipin synthase (periplasmic, n-C18:1)
   2 Phosphatidylglycerol (dioctadec-11-enoyl, n-C18:1) ⇌ Cardiolipin (tetraoctadec-11-enoyl, n-C18:1) + Glycerol  (periplasm)
   Genes: clsB [b0789] or clsA [b1249]

190. Cardiolipin hydrolase (periplasm, n-C18:1)
   Cardiolipin (tetraoctadec-11-enoyl, n-C18:1) + H2O → H+ + 1,2-dioctadec-11-enoyl-sn-glycerol 3-phosphate + Phosphatidylglycerol (dioctadec-11-enoyl, n-C18:1)  (periplasm)

191. Phosphatidate phosphatase (periplasmic, n-C18:1)
   H2O + 1,2-dioctadec-11-enoyl-sn-glycerol 3-phosphate → 1,2-Diacyl-sn-glycerol (dioctadec-11-enoyl, n-C18:1) + Phosphate  (periplasm)
   Genes: pgpB [b1278]

192. Phospholipase A1 (phosphatidate, n-C18:1) (periplasm)
   H2O + 1,2-dioctadec-11-enoyl-sn-glycerol 3-phosphate → 2-octadec-11-enoyl-sn-glycerol 3-phosphate + Octadecenoate (n-C18:1)  (periplasm)
   Genes: pldA [b3821]

193. Phospholipase A2 (phosphatidate, n-C18:1) (periplasm)
   H2O + 1,2-dioctadec-11-enoyl-sn-glycerol 3-phosphate → 1-octadec-11-enoyl-sn-glycerol 3-phosphate + H+ + Octadecenoate (n-C18:1)  (periplasm)
   Genes: pldA [b3821]

194. Lysophospholipase L1 (2-acylglycerophosphotidate, n-C18:1) (periplasm)
   1-octadec-11-enoyl-sn-glycerol 3-phosphate + H2O → Glycerol 3-phosphate + H+ + Octadecenoate (n-C18:1)  (periplasm)
   Genes: tesA [b0494]

195. Phospholipase A1 (phosphatidylglycerol, n-C18:1) (periplasm)
   H2O + Phosphatidylglycerol (dioctadec-11-enoyl, n-C18:1) → 2-Acyl-sn-glycero-3-phosphoglycerol (n-C18:1) + H+ + Octadecenoate (n-C18:1)  (periplasm)
   Genes: pldA [b3821]

196. Phospholipase A2 (phosphatidylglycerol, n-C18:1) (periplasm)
   H2O + Phosphatidylglycerol (dioctadec-11-enoyl, n-C18:1) → 1-Acyl-sn-glycero-3-phosphoglycerol (n-C18:1) + H+ + Octadecenoate (n-C18:1)  (periplasm)
   Genes: pldA [b3821]

197. Lysophospholipase L1 (2-acylglycerophosphoglycerol, n-C18:1) (periplasm)
   1-Acyl-sn-glycero-3-phosphoglycerol (n-C18:1) + H2O → Glycerophosphoglycerol + H+ + Octadecenoate (n-C18:1)  (periplasm)
   Genes: tesA [b0494]

198. Phosphatidylglycerol phosphate phosphatase (periplasm, n-C14:0)
   H2O + Phosphatidylglycerophosphate (ditetradecanoyl, n-C14:0) → Phosphatidylglycerol (ditetradecanoyl, n-C14:0) + Phosphate  (periplasm)
   Genes: pgpB [b1278] or pgpA [b0418]

199. Phosphatidylglycerol phosphate phosphatase (periplasm, n-C14:1)
   H2O + Phosphatidylglycerophosphate (ditetradec-7-enoyl, n-C14:1) → Phosphatidylglycerol (ditetradec-7-enoyl, n-C14:1) + Phosphate  (periplasm)
   Genes: pgpB [b1278] or pgpA [b0418]

200. Phosphatidylglycerol phosphate phosphatase (periplasm, n-C16:0), EC 3.1.3.27
   H2O + Phosphatidylglycerophosphate (dihexadecanoyl, n-C16:0) → Phosphatidylglycerol (dihexadecanoyl, n-C16:0) + Phosphate  (periplasm)
   Genes: pgpA [b0418] or pgpB [b1278]

201. Phosphatidylglycerol phosphate phosphatase (periplasm, n-C16:1), EC 3.1.3.27
   H2O + Phosphatidylglycerophosphate (dihexadec-9-enoyl, n-C16:1) → Phosphatidylglycerol (dihexadec-9-enoyl, n-C16:1) + Phosphate  (periplasm)
   Genes: pgpB [b1278] or pgpA [b0418]

202. Phosphatidylglycerol phosphate phosphatase (periplasm, n-C18:0), EC 3.1.3.27
   H2O + Phosphatidylglycerophosphate (dioctadecanoyl, n-C18:0) → Phosphatidylglycerol (dioctadecanoyl, n-C18:0) + Phosphate  (periplasm)
   Genes: pgpB [b1278] or pgpA [b0418]

203. Phosphatidylglycerol phosphate phosphatase (periplasm, n-C18:1), EC 3.1.3.27
   H2O + Phosphatidylglycerophosphate (dioctadec-11-enoyl, n-C18:1) → Phosphatidylglycerol (dioctadec-11-enoyl, n-C18:1) + Phosphate  (periplasm)
   Genes: pgpB [b1278] or pgpA [b0418]

204. Phospholipase A1 (phosphatidylethanolamine, n-C12:0) (periplasm)
   H2O + Phosphatidylethanolamine (didodecanoyl, n-C12:0) → 2-Acyl-sn-glycero-3-phosphoethanolamine (n-C12:0) + Dodecanoate (n-C12:0) + H+  (periplasm)
   Genes: pldA [b3821]

205. Phospholipase A1 (phosphatidylethanolamine, n-C14:0) (periplasm)
   H2O + Phosphatidylethanolamine (ditetradecanoyl, n-C14:0) → 2-Acyl-sn-glycero-3-phosphoethanolamine (n-C14:0) + H+ + Tetradecanoate (n-C14:0)  (periplasm)
   Genes: pldA [b3821]

206. Phospholipase A1 (phosphatidylethanolamine, n-C14:1) (periplasm)
   H2O + Phosphatidylethanolamine (ditetradec-7-enoyl, n-C14:1) → 2-Acyl-sn-glycero-3-phosphoethanolamine (n-C14:1) + H+ + Tetradecenoate (n-C14:1)  (periplasm)
   Genes: pldA [b3821]

207. Phospholipase A1 (phosphatidylethanolamine, n-C16:0) (periplasm), EC 3.1.1.32
   H2O + Phosphatidylethanolamine (dihexadecanoyl, n-C16:0) → 2-Acyl-sn-glycero-3-phosphoethanolamine (n-C16:0) + H+ + Hexadecanoate (n-C16:0)  (periplasm)
   Genes: pldA [b3821]

208. Phospholipase A1 (phosphatidylethanolamine, n-C16:1) (periplasm)
   H2O + Phosphatidylethanolamine (dihexadec-9enoyl, n-C16:1) → 2-Acyl-sn-glycero-3-phosphoethanolamine (n-C16:1) + H+ + Hexadecenoate (n-C16:1)  (periplasm)
   Genes: pldA [b3821]

209. Phospholipase A1 (phosphatidylethanolamine, n-C18:0) (periplasm), EC 3.1.1.32
   H2O + Phosphatidylethanolamine (dioctadecanoyl, n-C18:0) → 2-Acyl-sn-glycero-3-phosphoethanolamine (n-C18:0) + H+ + Octadecanoate (n-C18:0)  (periplasm)
   Genes: pldA [b3821]

210. Phospholipase A1 (phosphatidylethanolamine, n-C18:1) (periplasm)
   H2O + Phosphatidylethanolamine (dioctadec-11-enoyl, n-C18:1) → 2-Acyl-sn-glycero-3-phosphoethanolamine (n-C18:1) + H+ + Octadecenoate (n-C18:1)  (periplasm)
   Genes: pldA [b3821]

211. Phospholipase A2 (phosphatidylethanolamine, n-C12:0) (periplasm)
   H2O + Phosphatidylethanolamine (didodecanoyl, n-C12:0) → 1-Acyl-sn-glycero-3-phosphoethanolamine (n-C12:0) + Dodecanoate (n-C12:0) + H+  (periplasm)
   Genes: pldA [b3821]

212. Lysophospholipase L1 (2-acylglycerophosphoethanolamine, n-C12:0) (periplasm)
   1-Acyl-sn-glycero-3-phosphoethanolamine (n-C12:0) + H2O → Dodecanoate (n-C12:0) + Sn-Glycero-3-phosphoethanolamine + H+  (periplasm)
   Genes: tesA [b0494]

213. Glycerophosphodiester phosphodiesterase (Glycerophosphoethanolamine), EC 3.1.4.2, 3.1.4.46
   Sn-Glycero-3-phosphoethanolamine + H2O → Ethanolamine + Glycerol 3-phosphate + H+  (periplasm)
   Genes: glpQ [b2239]

214. Phospholipase A2 (phosphatidylethanolamine, n-C14:0) (periplasm)
   H2O + Phosphatidylethanolamine (ditetradecanoyl, n-C14:0) → 1-Acyl-sn-glycero-3-phosphoethanolamine (n-C14:0) + H+ + Tetradecanoate (n-C14:0)  (periplasm)
   Genes: pldA [b3821]

215. Lysophospholipase L1 (2-acylglycerophosphoethanolamine, n-C14:0) (periplasm)
   1-Acyl-sn-glycero-3-phosphoethanolamine (n-C14:0) + H2O → Sn-Glycero-3-phosphoethanolamine + H+ + Tetradecanoate (n-C14:0)  (periplasm)
   Genes: tesA [b0494]

216. Phospholipase A2 (phosphatidylethanolamine, n-C14:1) (periplasm)
   H2O + Phosphatidylethanolamine (ditetradec-7-enoyl, n-C14:1) → 1-Acyl-sn-glycero-3-phosphoethanolamine (n-C14:1) + H+ + Tetradecenoate (n-C14:1)  (periplasm)
   Genes: pldA [b3821]

217. Lysophospholipase L1 (2-acylglycerophosphoethanolamine, n-C14:1) (periplasm)
   1-Acyl-sn-glycero-3-phosphoethanolamine (n-C14:1) + H2O → Sn-Glycero-3-phosphoethanolamine + H+ + Tetradecenoate (n-C14:1)  (periplasm)
   Genes: tesA [b0494]

218. Phospholipase A2 (phosphatidylethanolamine, n-C16:0) (periplasm)
   H2O + Phosphatidylethanolamine (dihexadecanoyl, n-C16:0) → 1-Acyl-sn-glycero-3-phosphoethanolamine (n-C16:0) + H+ + Hexadecanoate (n-C16:0)  (periplasm)
   Genes: pldA [b3821]

219. Lysophospholipase L1 (2-acylglycerophosphoethanolamine, n-C16:0) (periplasm)
   1-Acyl-sn-glycero-3-phosphoethanolamine (n-C16:0) + H2O → Sn-Glycero-3-phosphoethanolamine + H+ + Hexadecanoate (n-C16:0)  (periplasm)
   Genes: tesA [b0494]

220. Phospholipase A2 (phosphatidylethanolamine, n-C16:1) (periplasm)
   H2O + Phosphatidylethanolamine (dihexadec-9enoyl, n-C16:1) → 1-Acyl-sn-glycero-3-phosphoethanolamine (n-C16:1) + H+ + Hexadecenoate (n-C16:1)  (periplasm)
   Genes: pldA [b3821]

221. Lysophospholipase L1 (2-acylglycerophosphoethanolamine, n-C16:1) (periplasm)
   1-Acyl-sn-glycero-3-phosphoethanolamine (n-C16:1) + H2O → Sn-Glycero-3-phosphoethanolamine + H+ + Hexadecenoate (n-C16:1)  (periplasm)
   Genes: tesA [b0494]

222. Phospholipase A2 (phosphatidylethanolamine, n-C18:0) (periplasm)
   H2O + Phosphatidylethanolamine (dioctadecanoyl, n-C18:0) → 1-Acyl-sn-glycero-3-phosphoethanolamine (n-C18:0) + H+ + Octadecanoate (n-C18:0)  (periplasm)
   Genes: pldA [b3821]

223. Lysophospholipase L1 (2-acylglycerophosphoethanolamine, n-C18:0) (periplasm)
   1-Acyl-sn-glycero-3-phosphoethanolamine (n-C18:0) + H2O → Sn-Glycero-3-phosphoethanolamine + H+ + Octadecanoate (n-C18:0)  (periplasm)
   Genes: tesA [b0494]

224. Phospholipase A2 (phosphatidylethanolamine, n-C18:1) (periplasm)
   H2O + Phosphatidylethanolamine (dioctadec-11-enoyl, n-C18:1) → 1-Acyl-sn-glycero-3-phosphoethanolamine (n-C18:1) + H+ + Octadecenoate (n-C18:1)  (periplasm)
   Genes: pldA [b3821]

225. Lysophospholipase L1 (2-acylglycerophosphoethanolamine, n-C18:1) (periplasm)
   1-Acyl-sn-glycero-3-phosphoethanolamine (n-C18:1) + H2O → Sn-Glycero-3-phosphoethanolamine + H+ + Octadecenoate (n-C18:1)  (periplasm)
   Genes: tesA [b0494]

Subsystem: Glycerophospholipid Metabolism